# De Novo Triacylglycerol Biosynthesis TG(20:0/18:0/22:1(13Z)) (PW135125)

Organism: Mus musculus
Category: Metabolic
Propagated by homology from PW019816

## Reactions among these elements
1. Dihydroxyacetone phosphate + NADH => Glycerol 3-phosphate + NAD; catalyst: Glycerol-3-phosphate dehydrogenase [NAD(+)], cytoplasmic (Gpd1)
2. Eicosanoyl-CoA + Glycerol 3-phosphate => Coenzyme A + LysoPA(20:0/0:0); catalyst: Glycerol-3-phosphate acyltransferase (Gpam)
3. LysoPA(20:0/0:0) + Stearoyl-CoA => Coenzyme A + PA(20:0/18:0); catalyst: 1-Acyl-sn-glycerol-3-phosphate acyltransferase (Agpat2)
4. PA(20:0/18:0) + Water => DG(20:0/18:0/0:0) + Phosphate; catalyst: Phosphatidate phosphatase (Lpin1)
5. DG(20:0/18:0/0:0) + Erucoyl-CoA => TG(20:0/18:0/22:1(13Z)) + Coenzyme A; catalyst: Diacylglycerol O-acyltransferase

## Proteins
Glycerol-3-phosphate dehydrogenase [NAD(+)], cytoplasmic (Gpd1, P13707)

## Metabolites
Coenzyme A; DG(20:0/18:0/0:0); Dihydroxyacetone phosphate; Eicosanoyl-CoA; Erucoyl-CoA; Glycerol 3-phosphate; Hydrogen Ion; LysoPA(20:0/0:0); NAD; NADH; PA(20:0/18:0); Phosphate; Stearoyl-CoA; TG(20:0/18:0/22:1(13Z)); Water

## Summary
A triglyceride (TG, triacylglycerol, TAG, or triacylglyceride) is an ester derived from glycerol and three fatty acids. Triglycerides are the main constituents of body fat in humans and other animals, as well as vegetable fat. They are also present in the blood to enable the bidirectional transference of adipose fat and blood glucose from the liver, and are a major component of human skin oils. (Wikipedia) De novo biosynthesis of triglycerides is also known as the phosphatidic acid pathway, and it is mainly associated with the liver and adipose tissue. All membrane-localized enzymes are coloured dark green in the image. First, dihydroxyacetone phosphate (or glycerone phosphate) from glycolysis is used by the cytosolic enzyme glycerol-3-phosphate dehydrogenase [NAD(+)] to synthesize sn-glycerol 3-phosphate. Second, the mitochondrial outer membrane enzyme glycerol-3-phosphate acyltransferase esterifies an acyl-group to the sn-1 position of sn-glycerol 3-phosphate to form 1-acyl-sn-glycerol 3-phosphate (lysophosphatidic acid or LPA). The next three steps are localized to the endoplasmic reticulum membrane. The enzyme 1-acyl-sn-glycerol-3-phosphate acyltransferase converts LPA into phosphatidic acid (1,2-diacyl-sn-glycerol 3-phosphate) by esterifying an acyl-group to the sn-2 position of the glycerol backbone. Next, magnesium-dependent phosphatidate phosphatase catalyzes the conversion of phosphatidic acid into diacylglycerol. Last, the enzyme diacylglycerol O-acyltransferase synthesizes triacylglycerol from diacylglycerol and a fatty acyl-CoA.